# Vancomycin resistance - Pseudoxanthomonas suwonensis J1
KEGG pathway psuw01502
Organism: Pseudoxanthomonas suwonensis J1 (Prokaryotes > Bacteria > other Gammaproteobacteria > Pseudoxanthomonas)
The steps and any description are KEGG's general ones. This genome's genes are matched to them by orthology.
Class: Human Diseases > Drug resistance: antimicrobial

Vancomycin (VCM) is a glycopeptide antibiotic agent that inhibits the synthesis of peptidolgycan in the production of bacterial cell walls. It is active in most Gram-positive bacteria and acts by binding to the D-Ala-D-Ala C-terminus of pentapeptide, thus blocking the addition of subunits to the peptidoglycan backbone. The resistance to VCM was first described among enterococci in the late 1980s in Europe. Subsequently, vancomycin-resistant enteococci (VRE) have been observed in many countries. The genes encoding resistance are carried on plasmids that can tranfer themselves from cell to cell and on tranponsons that can jump from plamids to the chromosome. Up to now, at least six resistance operon types are characterized, namely VanA, VanB, VanC, VanD, VanE and VanG. The VanA and VanB operons are detected on plasmids or in the chromosome, whereas the rest are found in the chromosome. In addition, Streptomyces, which is non-pathogenic, non-glycopeptide-producing actinomycete, also shows high-level resistance to VCM. In Streptomyces, novel genes (vanK and vanJ) are characterized with no counterparts found in the resistance clusters of pathogenic bacteria. The expression of vancomycin resistance pathway is induced by the VanS-VanR two component system, and D-Ala-D-Lac or D-Ala-D-Ser dipsipeptides are formed in place of D-Ala-D-Ala dipeptide. Thus, VCM cannot bind to pentadepsipeptide[D-Lac] or pentadepsipeptide[D-Ser]. The D-Ala-D-Lac variation shows high levels of resistance to VCM, especially in VanA type, wheras the D-Ala-D-Ser variation shows low levels of resistance. The modified pepidoglycan can interact with cross-linking enzymes (PBPs), thus cell wall is successfully formed.

Genes:
* WQ53_10580: hypothetical protein [K08641; EC 3.4.13.22]
* WQ53_11525: D-alanine--D-alanine ligase [K01921; EC 6.3.2.4]
* alr (WQ53_06440): alanine racemase [K01775; EC 5.1.1.1]
* WQ53_11500: UDP-N-acetylmuramoylalanyl-D-glutamyl-2,6-diaminopimelate--D-alanyl-D-alanine ligase [K01929; EC 6.3.2.10]
* WQ53_11505: phospho-N-acetylmuramoyl-pentapeptide-transferase [K01000; EC 2.7.8.13]
* WQ53_11515: UDP-diphospho-muramoylpentapeptide beta-N-acetylglucosaminyltransferase [K02563; EC 2.4.1.227]
* WQ53_02720: peptidase [K07260; EC 3.4.17.14]
